Glutamate metabolism in Escherichia coli TA206
Subsystem of AGORA2 Escherichia coli TA206, a genome-scale metabolic model of Escherichia coli TA206, version 2.01. It holds 11 reactions and 17 genes.

1. glutamate racemase, EC 5.1.1.3
   D-Glutamate <=> L-glutamate  (cytosol)
   Genes: 656440.3.4525.peg

2. 4-aminobutyrate transaminase, EC 2.6.1.19
   4-Aminobutanoate + 2-Oxoglutarate <=> L-glutamate + Succinic semialdehyde  (cytosol)
   Genes: ECKG_RS11710

3. L-Alanine Transaminase, EC 2.6.1.2
   2-Oxoglutarate + L-alanine <=> L-glutamate + Pyruvate  (cytosol)
   Genes: 656440.3.2281.peg

4. Glutamine Synthetase, EC 6.3.1.2
   ATP + L-glutamate + Ammonium => ADP + L-glutamine + H+ + phosphate  (cytosol)
   Genes: 656440.3.4410_18.peg

5. glutaminase, EC 1.4.1.13, 1.4.7.1, 3.5.1.2, 3.5.1.38, 4.3.3.6, 6.3.4.2, 6.3.5.2, 6.3.5.4, 6.3.5.5
   L-glutamine + H2O => L-glutamate + Ammonium  (cytosol)
   Genes: 656440.3.1388.peg or 656440.3.368.peg

6. Glutamate Decarboxylase, EC 4.1.1.15
   L-glutamate + H+ => 4-Aminobutanoate + CO2  (cytosol)
   Genes: ECKG_RS06815 or ECKG_RS06810 or ECKG_RS08035 or ECKG_RS17335

7. glutamate dehydrogenase (NADP), EC 1.4.1.4
   L-glutamate + H2O + NADP+ <=> 2-Oxoglutarate + H+ + NADPH + Ammonium  (cytosol)
   Genes: 656440.3.1680_8.peg

8. L-Glutamate:NADP+ oxidoreductase (transaminating), EC 1.4.1.13
   2 L-glutamate + NADP+ <=> 2-Oxoglutarate + L-glutamine + H+ + NADPH  (cytosol)
   Genes: ECKG_RS08330 and (ECKG_RS08325 or ECKG_RS11770)

9. glutamate synthase (NADH2), EC 1.4.1.13
   2-Oxoglutarate + L-glutamine + H+ + NADH => 2 L-glutamate + NAD+  (cytosol)
   Genes: 656440.3.3447_1.peg or 656440.3.3448_2.peg

10. 1-pyrroline-5-carboxylate dehydrogenase, EC 1.5.1.12
   1-Pyrroline-5-carboxylate + 2 H2O + NAD+ => L-glutamate + H+ + NADH  (cytosol)
   Genes: ECKG_RS19165

11. 1-pyrroline-5-carboxylate dehydrogenase, EC 1.5.1.12
   L-Glutamate 5-semialdehyde + H2O + NAD+ => L-glutamate + 2 H+ + NADH  (cytosol)
   Genes: ECKG_RS19165